# Peptidoglycan biosynthesis - Arsenophonus apicola aApi_AU
KEGG pathway aapc00550
Organism: Arsenophonus apicola aApi_AU (Prokaryotes > Bacteria > Enterobacteria > Arsenophonus)
Genes are placed on KEGG's reference pathway by orthology. The organism may not use every step.
Only part of this genome's gene assignments is listed here.
Class: Metabolism > Glycan biosynthesis and metabolism

Peptidoglycan is a macromolecule made of long aminosugar strands cross-linked by short peptides. It forms the cell wall in bacteria surrounding the cytoplasmic membrane. The glycan strands are typically comprised of repeating N-acetylglucosamine (GlcNAc) and N-acetylmuramic acid (MurNAc) disaccharides. Each MurNAc is linked to a peptide of three to five amino acid residues. Disaccharide subunits are first assembled on the cytoplasmic side of the bacterial membrane on a polyisoprenoid anchor (lipid I and II). Polymerization of disaccharide subunits by transglycosylases and cross-linking of glycan strands by transpeptidases occur on the other side of the membrane. Bacterial cell wall biosynthesis inhibitors form a major class of antibiotics.

Reactions:
* UDP-N-acetyl-alpha-D-glucosamine => UDP-N-acetyl-3-(1-carboxyvinyl)-D-glucosamine. Phosphoenolpyruvate + UDP-N-acetyl-alpha-D-glucosamine <=> UDP-N-acetyl-3-(1-carboxyvinyl)-D-glucosamine + Orthophosphate (R00660, EC 2.5.1.7). Catalysed by UDP-N-acetylglucosamine 1-carboxyvinyltransferase: murA (QG404_13165).
* UDP-N-acetyl-3-(1-carboxyvinyl)-D-glucosamine => UDP-N-acetylmuramate. UDP-N-acetylmuramate + NAD+ <=> UDP-N-acetyl-3-(1-carboxyvinyl)-D-glucosamine + NADH + H+ (R03191, EC 1.3.1.98). Catalysed by UDP-N-acetylmuramate dehydrogenase: murB (QG404_13910).
* UDP-N-acetylmuramate => UDP-N-acetylmuramoyl-L-alanine. ATP + UDP-N-acetylmuramate + L-Alanine <=> ADP + Orthophosphate + UDP-N-acetylmuramoyl-L-alanine (R03193, EC 6.3.2.8). Catalysed by UDP-N-acetylmuramate--alanine ligase: murC (QG404_04940).
* UDP-N-acetylmuramoyl-L-alanine => UDP-N-acetylmuramoyl-L-alanyl-D-glutamate. ATP + UDP-N-acetylmuramoyl-L-alanine + D-Glutamate <=> ADP + Orthophosphate + UDP-N-acetylmuramoyl-L-alanyl-D-glutamate (R02783, EC 6.3.2.9). Catalysed by UDP-N-acetylmuramoylalanine--D-glutamate ligase: murD (QG404_04925).
* UDP-N-acetylmuramoyl-L-alanyl-gamma-D-glutamyl-L-lysine + D-Alanyl-D-alanine => UDPMurNAc(oyl-L-Ala-D-gamma-Glu-L-Lys-D-Ala-D-Ala). ATP + UDP-N-acetylmuramoyl-L-alanyl-gamma-D-glutamyl-L-lysine + D-Alanyl-D-alanine <=> ADP + Orthophosphate + UDPMurNAc(oyl-L-Ala-D-gamma-Glu-L-Lys-D-Ala-D-Ala) (R04573, EC 6.3.2.10). Catalysed by UDP-N-acetylmuramoyl-tripeptide--D-alanyl-D-alanine ligase: murF (QG404_04915).
* UDPMurNAc(oyl-L-Ala-D-gamma-Glu-L-Lys-D-Ala-D-Ala) + di-trans,poly-cis-Undecaprenyl phosphate => MurAc(oyl-L-Ala-D-gamma-Glu-L-Lys-D-Ala-D-Ala)-diphospho-undecaprenol. UDPMurNAc(oyl-L-Ala-D-gamma-Glu-L-Lys-D-Ala-D-Ala) + di-trans,poly-cis-Undecaprenyl phosphate <=> UMP + MurAc(oyl-L-Ala-D-gamma-Glu-L-Lys-D-Ala-D-Ala)-diphospho-undecaprenol (R05629, EC 2.7.8.13). Catalysed by phospho-N-acetylmuramoyl-pentapeptide-transferase: mraY (QG404_04920).
* MurAc(oyl-L-Ala-D-gamma-Glu-L-Lys-D-Ala-D-Ala)-diphospho-undecaprenol => Undecaprenyl-diphospho-N-acetylmuramoyl-(N-acetylglucosamine)-L-alanyl-gamma-D-glutamyl-L-lysyl-D-alanyl-D-alanine. MurAc(oyl-L-Ala-D-gamma-Glu-L-Lys-D-Ala-D-Ala)-diphospho-undecaprenol + UDP-N-acetyl-alpha-D-glucosamine <=> Undecaprenyl-diphospho-N-acetylmuramoyl-(N-acetylglucosamine)-L-alanyl-gamma-D-glutamyl-L-lysyl-D-alanyl-D-alanine + UDP (R05662, EC 2.4.1.227). Catalysed by UDP-N-acetylglucosamine--N-acetylmuramyl-(pentapeptide) pyrophosphoryl-undecaprenol N-acetylglucosamine transferase: murG (QG404_04935).
* UDP-N-acetylmuramoyl-L-alanyl-D-glutamate => UDP-N-acetylmuramoyl-L-alanyl-gamma-D-glutamyl-meso-2,6-diaminopimelate. ATP + UDP-N-acetylmuramoyl-L-alanyl-D-glutamate + meso-2,6-Diaminoheptanedioate <=> ADP + Orthophosphate + UDP-N-acetylmuramoyl-L-alanyl-gamma-D-glutamyl-meso-2,6-diaminopimelate (R02788, EC 6.3.2.13). Catalysed by UDP-N-acetylmuramoyl-L-alanyl-D-glutamate--2,6-diaminopimelate ligase: murE (QG404_04910).
* UDP-N-acetylmuramoyl-L-alanyl-gamma-D-glutamyl-meso-2,6-diaminopimelate + D-Alanyl-D-alanine => UDP-N-acetylmuramoyl-L-alanyl-D-glutamyl-6-carboxy-L-lysyl-D-alanyl-D-alanine. ATP + UDP-N-acetylmuramoyl-L-alanyl-gamma-D-glutamyl-meso-2,6-diaminopimelate + D-Alanyl-D-alanine <=> ADP + Orthophosphate + UDP-N-acetylmuramoyl-L-alanyl-D-glutamyl-6-carboxy-L-lysyl-D-alanyl-D-alanine (R04617, EC 6.3.2.10). Catalysed by UDP-N-acetylmuramoyl-tripeptide--D-alanyl-D-alanine ligase: murF.
* UDP-N-acetylmuramoyl-L-alanyl-D-glutamyl-6-carboxy-L-lysyl-D-alanyl-D-alanine + di-trans,poly-cis-Undecaprenyl phosphate => Undecaprenyl-diphospho-N-acetylmuramoyl-L-alanyl-D-glutamyl-meso-2,6-diaminopimeloyl-D-alanyl-D-alanine. UDP-N-acetylmuramoyl-L-alanyl-D-glutamyl-6-carboxy-L-lysyl-D-alanyl-D-alanine + di-trans,poly-cis-Undecaprenyl phosphate <=> UMP + Undecaprenyl-diphospho-N-acetylmuramoyl-L-alanyl-D-glutamyl-meso-2,6-diaminopimeloyl-D-alanyl-D-alanine (R05630, EC 2.7.8.13). Catalysed by phospho-N-acetylmuramoyl-pentapeptide-transferase: mraY.
* Undecaprenyl-diphospho-N-acetylmuramoyl-L-alanyl-D-glutamyl-meso-2,6-diaminopimeloyl-D-alanyl-D-alanine => Undecaprenyl-diphospho-N-acetylmuramoyl-(N-acetylglucosamine)-L-alanyl-D-glutamyl-meso-2,6-diaminopimeloyl-D-alanyl-D-alanine. Undecaprenyl-diphospho-N-acetylmuramoyl-L-alanyl-D-glutamyl-meso-2,6-diaminopimeloyl-D-alanyl-D-alanine + UDP-N-acetyl-alpha-D-glucosamine <=> Undecaprenyl-diphospho-N-acetylmuramoyl-(N-acetylglucosamine)-L-alanyl-D-glutamyl-meso-2,6-diaminopimeloyl-D-alanyl-D-alanine + UDP (R05032, EC 2.4.1.227). Catalysed by UDP-N-acetylglucosamine--N-acetylmuramyl-(pentapeptide) pyrophosphoryl-undecaprenol N-acetylglucosamine transferase: murG.
* UDP-N-acetyl-3-(1-carboxyvinyl)-D-glucosamine => UDP-N-acetylmuramate. UDP-N-acetylmuramate + NADP+ <=> UDP-N-acetyl-3-(1-carboxyvinyl)-D-glucosamine + NADPH + H+ (R03192, EC 1.3.1.98). Catalysed by UDP-N-acetylmuramate dehydrogenase: murB.
* D-Alanine <=> D-Alanyl-D-alanine. ATP + 2 D-Alanine <=> ADP + Orthophosphate + D-Alanyl-D-alanine (R01150, EC 6.3.2.4). Catalysed by D-alanine-D-alanine ligase: QG404_04945.
* trans,trans-Farnesyl diphosphate => di-trans,poly-cis-Undecaprenyl diphosphate. trans,trans-Farnesyl diphosphate + 8 Isopentenyl diphosphate <=> di-trans,poly-cis-Undecaprenyl diphosphate + 8 Diphosphate (R06447, EC 2.5.1.31). Catalysed by undecaprenyl diphosphate synthase: uppS (QG404_03770).
* di-trans,poly-cis-Undecaprenyl diphosphate => di-trans,poly-cis-Undecaprenyl phosphate. di-trans,poly-cis-Undecaprenyl diphosphate + H2O <=> di-trans,poly-cis-Undecaprenyl phosphate + Orthophosphate (R05627, EC 3.6.1.27). Catalysed by undecaprenyl-diphosphatase: ybjG (QG404_10455).

Other genes on the map:
* ftsI (QG404_04905): peptidoglycan glycosyltransferase FtsI [K03587; EC 3.4.16.4]
* ftsW (QG404_04930): cell division protein FtsW [K03588; EC 2.4.99.28]
* mtgA (QG404_13110): monofunctional biosynthetic peptidoglycan transglycosylase [K03814; EC 2.4.99.28]
* mrcB (QG404_11800): bifunctional glycosyl transferase/transpeptidase [K05365; EC 2.4.99.28, 3.4.16.4]
* mrcA (QG404_01345): peptidoglycan glycosyltransferase/peptidoglycan DD-transpeptidase MrcA [K05366; EC 2.4.99.28, 3.4.16.4]
* mrdA (QG404_10870): peptidoglycan DD-transpeptidase MrdA [K05515; EC 3.4.16.4]
* mrdB (QG404_10875): peptidoglycan glycosyltransferase [K05837; EC 2.4.99.28]
* QG404_10475: serine hydrolase [K07258; EC 3.4.16.4]
* dacA (QG404_10885): D-alanyl-D-alanine carboxypeptidase DacA [K07258; EC 3.4.16.4]
* dacB (QG404_02435): serine-type D-Ala-D-Ala carboxypeptidase [K07259; EC 3.4.16.4, 3.4.21.-]
